ijo1366_reduced (dmccloskey/SBaaS): Alanine and Aspartate Metabolism
Organism: Escherichia coli str. K-12 substr. MG1655
12 reactions and 12 genes.

1. L-asparaginase (ASNNpp), EC 3.5.1.1, 3.5.1.38, 3.5.5.4
   L-Asparagine + H2O → Ammonium + L-Aspartate  (periplasm)
   Genes: ansB Closed in the default model.

2. alanine racemase (ALAR), EC 5.1.1.1
   L-Alanine → D-Alanine  (cytoplasm)
   Genes: dadX or alr

3. D-Amino acid dehydrogenase (DAAD), EC 1.4.99.1
   H2O + FAD + D-Alanine → Ammonium + FADH2 + Pyruvate  (cytoplasm)
   Genes: dadA

4. ALATA_L_reverse
   L-Glutamate + Pyruvate → 2-Oxoglutarate + L-Alanine  (cytoplasm)
   Genes: alaA or alaC

5. L-alanine transaminase (ALATA_L), EC 2.6.1.2
   2-Oxoglutarate + L-Alanine → L-Glutamate + Pyruvate  (cytoplasm)
   Genes: alaA or alaC

6. ASPTA_reverse
   L-Glutamate + Oxaloacetate → 2-Oxoglutarate + L-Aspartate  (cytoplasm)
   Genes: aspC

7. aspartate transaminase (ASPTA), EC 2.6.1.1
   2-Oxoglutarate + L-Aspartate → L-Glutamate + Oxaloacetate  (cytoplasm)
   Genes: aspC

8. asparagine synthase (glutamine-hydrolysing) (ASNS1), EC 6.3.5.4
   H2O + L-Aspartate + ATP + L-Glutamine → L-Glutamate + L-Asparagine + AMP + Diphosphate + H+  (cytoplasm)
   Genes: asnB

9. L-asparaginase (ASNN), EC 3.5.1.1, 3.5.1.38, 3.5.5.4
   L-Asparagine + H2O → L-Aspartate + Ammonium  (cytoplasm)
   Genes: ansA or iaaA

10. asparagine synthetase (ASNS2), EC 6.3.1.1, 6.3.5.4
   Ammonium + L-Aspartate + ATP → L-Asparagine + AMP + Diphosphate + H+  (cytoplasm)
   Genes: asnA

11. L-aspartase (ASPT), EC 4.3.1.1
   L-Aspartate → Ammonium + Fumarate  (cytoplasm)
   Genes: aspA

12. ALAR_reverse
   D-Alanine → L-Alanine  (cytoplasm)
   Genes: dadX or alr

Genes: dadX, alr, alaA, alaC, ansA, iaaA, ansB, asnB, asnA, aspA, aspC, dadA